# Pyrimidine metabolism - Burkholderia pseudomallei BPC006
KEGG pathway bpq00240
Organism: Burkholderia pseudomallei BPC006 (Prokaryotes > Bacteria > Betaproteobacteria > Burkholderia)
Genes are placed on KEGG's reference pathway by orthology. The organism may not use every step.
Only part of this genome's gene assignments is listed here.
Class: Metabolism > Nucleotide metabolism

## Deoxyribonucleotide biosynthesis, ADP/GDP/CDP/UDP => dATP/dGTP/dCTP/dUTP (module M00053, complete in this genome)
(1) ADP => dADP. dADP + Thioredoxin disulfide + H2O <=> Thioredoxin + ADP (R02017, EC 1.17.4.1). Catalysed by ribonucleoside-diphosphate reductase alpha chain: BPC006_I3562, BPC006_II0695, BPC006_II3030; ribonucleoside-diphosphate reductase beta chain: BPC006_I3561.
(2) dADP => dATP. ATP + dADP <=> ADP + dATP (R01137, EC 2.7.4.6). Catalysed by nucleoside-diphosphate kinase: BPC006_I2275.
(3) New starting compound: GDP => dGDP. dGDP + Thioredoxin disulfide + H2O <=> GDP + Thioredoxin (R02019, EC 1.17.4.1). Catalysed by ribonucleoside-diphosphate reductase alpha chain: BPC006_I3562, BPC006_II0695, BPC006_II3030; ribonucleoside-diphosphate reductase beta chain: BPC006_I3561.
(4) dGDP => dGTP. ATP + dGDP <=> ADP + dGTP (R01857, EC 2.7.4.6). Catalysed by nucleoside-diphosphate kinase: BPC006_I2275.
(5) New starting compound: CDP => dCDP. dCDP + Thioredoxin disulfide + H2O <=> Thioredoxin + CDP (R02024, EC 1.17.4.1). Catalysed by ribonucleoside-diphosphate reductase alpha chain: BPC006_I3562, BPC006_II0695, BPC006_II3030; ribonucleoside-diphosphate reductase beta chain: BPC006_I3561.
(6) dCDP <=> dCTP. ATP + dCDP <=> ADP + dCTP (R02326, EC 2.7.4.6). Catalysed by nucleoside-diphosphate kinase: BPC006_I2275.
(7) New starting compound: UDP => dUDP. dUDP + Thioredoxin disulfide + H2O <=> Thioredoxin + UDP (R02018, EC 1.17.4.1). Catalysed by ribonucleoside-diphosphate reductase alpha chain: BPC006_I3562, BPC006_II0695, BPC006_II3030; ribonucleoside-diphosphate reductase beta chain: BPC006_I3561.
(8) dUDP <=> dUTP. ATP + dUDP <=> ADP + dUTP (R02331, EC 2.7.4.6). Catalysed by nucleoside-diphosphate kinase: BPC006_I2275.

## Pyrimidine ribonucleotide biosynthesis, UMP => UDP/UTP,CDP/CTP (module M00052, partly present)
(1) UMP <=> UDP. Reaction R00158.
(2) UDP <=> UTP. ATP + UDP <=> ADP + UTP (R00156, EC 2.7.4.6). Catalysed by nucleoside-diphosphate kinase: BPC006_I2275.
(3) UTP => CTP. ATP + UTP + Ammonia <=> ADP + Orthophosphate + CTP (R00571, EC 6.3.4.2). Catalysed by CTP synthase: BPC006_I2675. Alternatively: ATP + UTP + L-Glutamine + H2O <=> ADP + Orthophosphate + CTP + L-Glutamate (R00573, EC 6.3.4.2). Catalysed by CTP synthase: BPC006_I2675.
(4) CTP <=> CDP. ATP + CDP <=> ADP + CTP (R00570, EC 2.7.4.6). Catalysed by nucleoside-diphosphate kinase: BPC006_I2275.

## Further reactions
  N-Carbamoyl-L-aspartate <=> (S)-Dihydroorotate. (S)-Dihydroorotate + H2O <=> N-Carbamoyl-L-aspartate (R01993, EC 3.5.2.3). Catalysed by dihydroorotase: BPC006_I3188.
  dTDP <=> dTTP. ATP + dTDP <=> ADP + dTTP (R02093, EC 2.7.4.6). Catalysed by nucleoside-diphosphate kinase: BPC006_I2275.
  3-Oxopropanoate => 3-Hydroxypropanoate. 3-Hydroxypropanoate + NADP+ <=> 3-Oxopropanoate + NADPH + H+ (R09289, EC 1.1.1.-). Catalysed by 3-hydroxy acid dehydrogenase / malonic semialdehyde reductase: BPC006_I3281.
  Uracil => UMP. UMP + Diphosphate <=> Uracil + 5-Phospho-alpha-D-ribose 1-diphosphate (R00966, EC 2.4.2.9). Catalysed by pyrimidine operon attenuation protein / uracil phosphoribosyltransferase: BPC006_I3190.
  UMP => Uridine. UMP + H2O <=> Uridine + Orthophosphate (R00963, EC 3.1.3.5). Catalysed by 5'/3'-nucleotidase: BPC006_I2283.
  dUMP => Deoxyuridine. dUMP + H2O <=> Deoxyuridine + Orthophosphate (R02102, EC 3.1.3.5). Catalysed by 5'/3'-nucleotidase: BPC006_I2283.
  dTMP => Thymidine. dTMP + H2O <=> Thymidine + Orthophosphate (R01569, EC 3.1.3.5). Catalysed by 5'/3'-nucleotidase: BPC006_I2283.
  UTP => dUTP. UTP + Formate <=> dUTP + CO2 + H2O (R11635, EC 1.1.98.6). Catalysed by ribonucleoside-triphosphate reductase (formate): BPC006_I2783.
  CMP => Cytidine. CMP + H2O <=> Cytidine + Orthophosphate (R00511, EC 3.1.3.5). Catalysed by 5'/3'-nucleotidase: BPC006_I2283.
  dCMP => Deoxycytidine. dCMP + H2O <=> Deoxycytidine + Orthophosphate (R01664, EC 3.1.3.5). Catalysed by 5'/3'-nucleotidase: BPC006_I2283.
  2'-Deoxy-5-hydroxymethylcytidine-5'-diphosphate => 2'-Deoxy-5-hydroxymethylcytidine-5'-triphosphate. 2'-Deoxy-5-hydroxymethylcytidine-5'-diphosphate + ATP <=> 2'-Deoxy-5-hydroxymethylcytidine-5'-triphosphate + ADP (R00139, EC 2.7.4.6). Catalysed by nucleoside-diphosphate kinase: BPC006_I2275.
  CTP => dCTP. CTP + Formate <=> dCTP + CO2 + H2O (R11636, EC 1.1.98.6). Catalysed by ribonucleoside-triphosphate reductase (formate): BPC006_I2783.
  2',3'-Cyclic UMP => 3'-UMP. 2',3'-Cyclic UMP + H2O <=> 3'-UMP (R03538, EC 3.1.4.16). Catalysed by 2',3'-cyclic-nucleotide 2'-phosphodiesterase / 3'-nucleotidase: BPC006_I0434.
  3'-UMP => Uridine. 3'-UMP + H2O <=> Uridine + Orthophosphate (R01877, EC 3.1.3.6). Catalysed by 2',3'-cyclic-nucleotide 2'-phosphodiesterase / 3'-nucleotidase: BPC006_I0434; 5'/3'-nucleotidase: BPC006_I2283.
  2',3'-Cyclic CMP => 3'-CMP. 2',3'-Cyclic CMP + H2O <=> 3'-CMP (R03929, EC 3.1.4.16). Catalysed by 2',3'-cyclic-nucleotide 2'-phosphodiesterase / 3'-nucleotidase: BPC006_I0434.
  3'-CMP => Cytidine. 3'-CMP + H2O <=> Cytidine + Orthophosphate (R02370, EC 3.1.3.6). Catalysed by 2',3'-cyclic-nucleotide 2'-phosphodiesterase / 3'-nucleotidase: BPC006_I0434; 5'/3'-nucleotidase: BPC006_I2283.

## Modules complete in this genome
  Deoxyribonucleotide biosynthesis, ADP/GDP/CDP/UDP => dATP/dGTP/dCTP/dUTP (M00053)
  Pyrimidine deoxyribonucleotide biosynthesis, UDP => dTTP (M00938)
